# O-Antigen repeat unit biosynthesis - Aeromonas hydrophila J-1
KEGG pathway ahj00542
Organism: Aeromonas hydrophila J-1 (Prokaryotes > Bacteria > other Gammaproteobacteria > Aeromonas)
Derived from the reference map by orthology, which does not show that the pathway is active here.
Class: Metabolism > Glycan biosynthesis and metabolism

O-antigen is a repetitive glycan polymer synthesized as the most variable part in the lipopolysaccharide (LPS) biosynthesis (map00541). Structural diversity of O-antigen repeat units results from genetic diversity as summarized here for completely sequenced Escherichia coli genomes, many of which are for pathogenic strains.

Genes
- V469_07055: UDP-phosphate alpha-N-acetylglucosaminyl 1-phosphate transferase [K02851; EC 2.7.8.33, 2.7.8.35]
